KBase model GCF_001267925.1: Reactions with no subsystem (part 1 of 2)
Organism: Herbaspirillum hiltneri N3
219 reactions and 243 genes.

1. FACOAL160(ISO), EC 6.2.1.3
   ATP + CoA + fa6 → PPi + AMP + fa6coa  (cytosol)
   Genes: F506_RS12165 and F506_RS02120 and F506_RS02350 and F506_RS17580 and F506_RS00225

2. isohexadecanoyl-1-acylglycerol-3-phosphate O-acyltransferase, EC 2.3.1.51
   fa6coa + 1-isohexadecanoyl-sn-glycerol 3-phosphate → CoA + H+ + 1,2-diisohexadecanoyl-sn-glycerol 3-phosphate  (cytosol)
   Genes: F506_RS01180 and F506_RS06850

3. isohexadecanoyl-phosphatidate cytidylyltransferase, EC 2.7.7.41
   CTP + 1,2-diisohexadecanoyl-sn-glycerol 3-phosphate ⇌ PPi + H+ + CDP-1,2-diisohexadecanoylglycerol  (cytosol)
   Genes: F506_RS11685

4. isohexadecanoyl-CDPdiacylglycerol-serine O-phosphatidyltransferase, EC 2.7.8.8
   L-Serine + CDP-1,2-diisohexadecanoylglycerol → CMP + 2 H+ + Diisohexadecanoylphosphatidylserine  (cytosol)
   Genes: F506_RS13930

5. isohexadecanoyl-phosphatidylserine decarboxylase, EC 4.1.1.65
   2 H+ + Diisohexadecanoylphosphatidylserine ⇌ CO2 + Diisohexadecanoylphosphatidylethanolamine  (cytosol)
   Genes: F506_RS13935

6. isohexadecanoyl-CDPdiacylglycerol:sn-glycerol-3-phosphate 3-phosphatidyltransferase, EC 2.7.8.5
   Glycerol-3-phosphate + CDP-1,2-diisohexadecanoylglycerol ⇌ CMP + Diisohexadecanoylphosphatidylglycerophosphate  (cytosol)
   Genes: F506_RS09425

7. isohexadecanoyl-Phosphatidylglycerophosphate phosphohydrolase, EC 3.1.3.27
   H2O + Diisohexadecanoylphosphatidylglycerophosphate → Phosphate + H+ + Diisohexadecanoylphosphatidylglycerol  (cytosol)
   Genes: F506_RS18200

8. isohexadecanoyl-cardiolipin synthase
   2 Diisohexadecanoylphosphatidylglycerol ⇌ Glycerol + Isohexadecanoylcardiolipin (B. subtilis)  (cytosol)
   Genes: F506_RS07830 and F506_RS20570

9. stearoyl-cardiolipin synthase
   2 Phosphatidylglycerol dioctadecanoyl ⇌ Glycerol + Stearoylcardiolipin (B. subtilis)  (cytosol)
   Genes: F506_RS07830 and F506_RS20570

10. isoheptadecanoyl-cardiolipin synthase
   2 Diisoheptadecanoylphosphatidylglycerol ⇌ Glycerol + Isoheptadecanoylcardiolipin (B. subtilis)  (cytosol)
   Genes: F506_RS07830 and F506_RS20570

11. anteisoheptadecanoyl-cardiolipin synthase
   2 Dianteisoheptadecanoylphosphatidylglycerol ⇌ Glycerol + Anteisoheptadecanoylcardiolipin (B. subtilis)  (cytosol)
   Genes: F506_RS07830 and F506_RS20570

12. myristoyl-cardiolipin synthase
   2 Phosphatidylglycerol ditetradecanoyl ⇌ Glycerol + Myristoylcardiolipin (B. subtilis)  (cytosol)
   Genes: F506_RS07830 and F506_RS20570

13. isopentadecanoyl-cardiolipin synthase
   2 Diisopentadecanoylphosphatidylglycerol ⇌ Glycerol + Isopentadecanoylcardiolipin (B. subtilis)  (cytosol)
   Genes: F506_RS07830 and F506_RS20570

14. palmitoyl-cardiolipin synthase
   2 Phosphatidylglycerol dihexadecanoyl ⇌ Glycerol + Palmitoylcardiolipin (B. subtilis)  (cytosol)
   Genes: F506_RS07830 and F506_RS20570

15. isotetradecanoyl-cardiolipin synthase
   2 Diisotetradecanoylphosphatidylglycerol ⇌ Glycerol + Isotetradecanoylcardiolipin (B. subtilis)  (cytosol)
   Genes: F506_RS07830 and F506_RS20570

16. anteisopentadecanoyl-cardiolipin synthase
   2 Dianteisopentadecanoylphosphatidylglycerol ⇌ Glycerol + Anteisopentadecanoylcardiolipin (B. subtilis)  (cytosol)
   Genes: F506_RS07830 and F506_RS20570

17. GramNegativeBiomass auto biomass
   35.5403 H2O + 40.1102 ATP + 0.00309647 NAD + 0.00309647 NADP + 0.00309647 CoA + 0.00309647 FAD + 0.00309647 Pyridoxal phosphate + 0.00309647 S-Adenosyl-L-methionine + 0.219088 L-Glutamate + 0.00309647 Heme + 0.00309647 Mn2+ + 0.50987 Glycine + 0.00309647 Zn2+ + 0.427934 L-Alanine + 0.135407 GTP + 0.285438 L-Lysine + 0.200831 L-Aspartate + 0.00309647 GSH + 0.00309647 Sulfate + 0.246697 L-Arginine + 0.0841036 CTP + 0.219088 L-Glutamine + 0.179456 L-Serine + 0.00309647 TPP + 0.00309647 Cu2+ + 0.127801 L-Methionine + 0.0908319 UTP + 0.00309647 Ca2+ + 0.0472019 L-Tryptophan + 0.154519 L-Phenylalanine + 0.120677 L-Tyrosine + 0.0761465 L-Cysteine + 0.00309647 Tetrahydrofolate + 0.00309647 Cl- + 0.375389 L-Leucine + 0.0125588 dATP + 0.00309647 Putrescine + 0.0792636 L-Histidine + 0.184355 L-Proline + 0.200831 L-Asparagine + 0.00309647 Co2+ + 0.352233 L-Valine + 0.211073 L-Threonine + 0.00309647 Calomide + 0.00309647 10-Formyltetrahydrofolate + 0.00309647 K+ + 0.00309647 Riboflavin + 0.019479 dGTP + 0.00309647 Mg + 0.00309647 Spermidine + 0.241799 L-Isoleucine + 0.00309647 5-Methyltetrahydrofolate + 0.019479 dCTP + 0.0125588 TTP + 0.00309647 Siroheme + 0.0250106 Bactoprenyl diphosphate + 0.00309647 Fe2+ + 0.00309647 fe3 + 0.00309647 ACP + 0.00309647 2-Demethylmenaquinone 8 + 0.0250106 core oligosaccharide lipid A + 0.00309647 Menaquinone 8 + 0.010648 phosphatidylethanolamine dioctadecanoyl + 0.010648 Phosphatidylglycerol dioctadecanoyl + 0.00309647 Ubiquinone-8 + 0.0250106 Peptidoglycan polymer (n subunits) + 0.010648 Diisoheptadecanoylphosphatidylethanolamine + 0.010648 Dianteisoheptadecanoylphosphatidylethanolamine + 0.010648 Diisoheptadecanoylphosphatidylglycerol + 0.010648 Dianteisoheptadecanoylphosphatidylglycerol + 0.010648 Stearoylcardiolipin (B. subtilis) + 0.010648 Isoheptadecanoylcardiolipin (B. subtilis) + 0.010648 Anteisoheptadecanoylcardiolipin (B. subtilis) + Protein biosynthesis + DNA replication + RNA transcription → 40 ADP + 39.9969 Phosphate + 0.484594 PPi + 40 H+ + 0.00309647 Dimethylbenzimidazole + 0.00309647 Cobinamide + Biomass + 0.00309647 apo-ACP + 0.0250106 Peptidoglycan polymer (n-1 subunits)  (cytosol)

18. Teichoic acid (glucose substituted) export, EC 3.6.3.40
   Prenol-45n teichoic acid-glucose substituted + Peptidoglycan polymer (n-1 subunits) ⇌ H+ + Undecaprenylphosphate + glycerol teichoic acid (n=45), linked, glucose substituted  (cytosol)
   Genes: F506_RS01280

19. Teichoic acid (unsubstituted) export, EC 3.6.3.40
   Prenol-45n teichoic acid + Peptidoglycan polymer (n-1 subunits) ⇌ H+ + Undecaprenylphosphate + glycerol teichoic acid (n=45), linked, unsubstituted  (cytosol)
   Genes: F506_RS01280

20. Teichoic acid (D-alanine substituted) export, EC 3.6.3.40
   Prenol-45n teichoic acid-alanine substituted + Peptidoglycan polymer (n-1 subunits) ⇌ H+ + Undecaprenylphosphate + glycerol teichoic acid (n=45), linked, D-ala substituted  (cytosol)
   Genes: F506_RS01280

21. Peptidoglycan subunit synthesis
   Undecaprenyl-diphospho-N-acetylmuramoyl--N-acetylglucosamine-L-ala-D-glu-meso-2-6-diaminopimeloyl-D-ala-D-ala + Peptidoglycan polymer (n-1 subunits) ⇌ Bactoprenyl diphosphate + Peptidoglycan polymer (n subunits)  (cytosol)
   Genes: F506_RS18815 and F506_RS03275 and F506_RS10995

22. isohexadecanoyl-glycerol-3-phosphate O-acyltransferase, EC 2.3.1.15
   Glycerol-3-phosphate + fa6coa → CoA + 1-isohexadecanoyl-sn-glycerol 3-phosphate  (cytosol)
   Genes: F506_RS07040 and F506_RS09315

23. 14-methyl-pentadecanoyl-ACP:[acyl-carrier-protein] transferase, EC 2.3.1.0
   CoA + 2 H+ + 14-methyl-pentadecanoyl-ACP ⇌ fa6coa + ACP  (cytosol)
   Genes: F506_RS15745 and F506_RS09325

24. [Acyl-carrier-protein] acetyltransferase
   CoA + Myristoyl-ACP ⇌ Myristoyl-CoA + ACP  (cytosol)
   Genes: F506_RS15745 and F506_RS09325

25. myristoyl-glycerol-3-phosphate O-acyltransferase, EC 2.3.1.15
   Glycerol-3-phosphate + Myristoyl-CoA → CoA + 1-tetradecanoyl-sn-glycerol 3-phosphate  (cytosol)
   Genes: F506_RS07040 and F506_RS09315

26. myristoyl-1-acylglycerol-3-phosphate O-acyltransferase, EC 2.3.1.51
   H+ + Myristoyl-CoA + 1-tetradecanoyl-sn-glycerol 3-phosphate → CoA + 1,2-ditetradecanoyl-sn-glycerol 3-phosphate  (cytosol)
   Genes: F506_RS01180 and F506_RS06850

27. stearyl-ACP:[acyl-carrier-protein] transferase, EC 2.3.1.3
   CoA + H+ + Octodecanoyl-ACP ⇌ strcoa + ACP  (cytosol)
   Genes: F506_RS15745 and F506_RS09325

28. stearoyl-1-acylglycerol-3-phosphate O-acyltransferase, EC 2.3.1.51
   H+ + strcoa + 1-octadecanoyl-sn-glycerol 3-phosphate → CoA + 1,2-dioctadecanoyl-sn-glycerol 3-phosphate  (cytosol)
   Genes: F506_RS01180 and F506_RS06850

29. 13-methyl-tetra-decanoyl-ACP:[acyl-carrier-protein] transferase, EC 2.3.1.0
   CoA + 2 H+ + 13-methyl-tetra-decanoyl-ACP ⇌ fa3coa + ACP  (cytosol)
   Genes: F506_RS15745 and F506_RS09325

30. isopentadecanoyl-glycerol-3-phosphate O-acyltransferase, EC 2.3.1.15
   Glycerol-3-phosphate + fa3coa → CoA + 1-isopentadecanoyl-sn-glycerol 3-phosphate  (cytosol)
   Genes: F506_RS07040 and F506_RS09315

31. isopentadecanoyl-1-acylglycerol-3-phosphate O-acyltransferase, EC 2.3.1.51
   fa3coa + 1-isopentadecanoyl-sn-glycerol 3-phosphate → CoA + H+ + 1,2-diisopentadecanoyl-sn-glycerol 3-phosphate  (cytosol)
   Genes: F506_RS01180 and F506_RS06850

32. isopentadecanoyl-phosphatidate cytidylyltransferase, EC 2.7.7.41
   CTP + 1,2-diisopentadecanoyl-sn-glycerol 3-phosphate ⇌ PPi + H+ + CDP-1,2-diisopentadecanoylglycerol  (cytosol)
   Genes: F506_RS11685

33. isopentadecanoyl-CDPdiacylglycerol:sn-glycerol-3-phosphate 3-phosphatidyltransferase, EC 2.7.8.5
   Glycerol-3-phosphate + CDP-1,2-diisopentadecanoylglycerol ⇌ CMP + Diisopentadecanoylphosphatidylglycerophosphate  (cytosol)
   Genes: F506_RS09425

34. isopentadecanoyl-Phosphatidylglycerophosphate phosphohydrolase, EC 3.1.3.27
   H2O + Diisopentadecanoylphosphatidylglycerophosphate → Phosphate + H+ + Diisopentadecanoylphosphatidylglycerol  (cytosol)
   Genes: F506_RS18200

35. isopentadecanoyl-CDPdiacylglycerol-serine O-phosphatidyltransferase, EC 2.7.8.8
   L-Serine + CDP-1,2-diisopentadecanoylglycerol → CMP + 2 H+ + Diisopentadecanoylphosphatidylserine  (cytosol)
   Genes: F506_RS13930

36. isopentadecanoyl-phosphatidylserine decarboxylase, EC 4.1.1.65
   2 H+ + Diisopentadecanoylphosphatidylserine ⇌ CO2 + Diisopentadecanoylphosphatidylethanolamine  (cytosol)
   Genes: F506_RS13935

37. 2-methylbutanoyl-CoA:[acyl-carrier-protein] transferase, EC 2.3.1.0
   2-Methylbutyryl-CoA + ACP ⇌ CoA + H+ + 2-methylbutyryl-ACP  (cytosol)
   Genes: F506_RS15745 and F506_RS09325

38. 4-methyl-3-oxo-hexanoyl-ACP:malonyl-[acyl-carrier-protein] C-acyltransferase (decarboxylating), EC 2.3.1.0
   Malonyl-acyl-carrierprotein- + 2-methylbutyryl-ACP → CO2 + ACP + 4-methyl-3-oxo-hexanoyl-ACP  (cytosol)
   Genes: F506_RS09320 and F506_RS09340

39. 2-methylpropionyl-CoA:[acyl-carrier-protein] transferase, EC 2.3.1.0
   Isobutyryl-CoA + ACP ⇌ CoA + H+ + isobutyryl-ACP  (cytosol)
   Genes: F506_RS15745 and F506_RS09325

40. 2-methylpropionyl-ACP:malonyl-[acyl-carrier-protein] C-acyltransferase (decarboxylating), EC 2.3.1.0
   Malonyl-acyl-carrierprotein- + isobutyryl-ACP → CO2 + ACP + 4-methyl-3-oxo-pentanoyl-ACP  (cytosol)
   Genes: F506_RS09320 and F506_RS09340

41. 14-methyl-hexa-decanoyl-ACP:[acyl-carrier-protein] transferase, EC 2.3.1.0
   CoA + 2 H+ + 14-methyl-hexa-decanoyl-ACP ⇌ fa12coa + ACP  (cytosol)
   Genes: F506_RS15745 and F506_RS09325

42. anteisoheptadecanoyl-1-acylglycerol-3-phosphate O-acyltransferase, EC 2.3.1.51
   fa12coa + 1-anteisoheptadecanoyl-sn-glycerol 3-phosphate → CoA + H+ + 1,2-dianteisoheptadecanoyl-sn-glycerol 3-phosphate  (cytosol)
   Genes: F506_RS01180 and F506_RS06850

43. anteisoheptadecanoyl-phosphatidate cytidylyltransferase, EC 2.7.7.41
   CTP + 1,2-dianteisoheptadecanoyl-sn-glycerol 3-phosphate ⇌ PPi + H+ + CDP-1,2-dianteisoheptadecanoylglycerol  (cytosol)
   Genes: F506_RS11685

44. anteisoheptadecanoyl-CDPdiacylglycerol-serine O-phosphatidyltransferase, EC 2.7.8.8
   L-Serine + CDP-1,2-dianteisoheptadecanoylglycerol → CMP + 2 H+ + Dianteisoheptadecanoylphosphatidylserine  (cytosol)
   Genes: F506_RS13930

45. anteisoheptadecanoyl-phosphatidylserine decarboxylase, EC 4.1.1.65
   2 H+ + Dianteisoheptadecanoylphosphatidylserine ⇌ CO2 + Dianteisoheptadecanoylphosphatidylethanolamine  (cytosol)
   Genes: F506_RS13935

46. anteisoheptadecanoyl-CDPdiacylglycerol:sn-glycerol-3-phosphate 3-phosphatidyltransferase, EC 2.7.8.5
   Glycerol-3-phosphate + CDP-1,2-dianteisoheptadecanoylglycerol ⇌ CMP + Dianteisoheptadecanoylphosphatidylglycerophosphate  (cytosol)
   Genes: F506_RS09425

47. anteisoheptadecanoyl-Phosphatidylglycerophosphate phosphohydrolase, EC 3.1.3.27
   H2O + Dianteisoheptadecanoylphosphatidylglycerophosphate → Phosphate + H+ + Dianteisoheptadecanoylphosphatidylglycerol  (cytosol)
   Genes: F506_RS18200

48. anteisoheptadecanoyl-glycerol-3-phosphate O-acyltransferase, EC 2.3.1.15
   Glycerol-3-phosphate + fa12coa → CoA + 1-anteisoheptadecanoyl-sn-glycerol 3-phosphate  (cytosol)
   Genes: F506_RS07040 and F506_RS09315

49. 12-methyl-tetra-decanoyl-ACP:[acyl-carrier-protein] transferase, EC 2.3.1.0
   CoA + 2 H+ + 12-methyl-tetra-decanoyl-ACP ⇌ fa4coa + ACP  (cytosol)
   Genes: F506_RS15745 and F506_RS09325

50. anteisopentadecanoyl-glycerol-3-phosphate O-acyltransferase, EC 2.3.1.15
   Glycerol-3-phosphate + fa4coa → CoA + 1-anteisopentadecanoyl-sn-glycerol 3-phosphate  (cytosol)
   Genes: F506_RS07040 and F506_RS09315

51. anteisopentadecanoyl-1-acylglycerol-3-phosphate O-acyltransferase, EC 2.3.1.51
   fa4coa + 1-anteisopentadecanoyl-sn-glycerol 3-phosphate → CoA + H+ + 1,2-dianteisopentadecanoyl-sn-glycerol 3-phosphate  (cytosol)
   Genes: F506_RS01180 and F506_RS06850

52. anteisopentadecanoyl-phosphatidate cytidylyltransferase, EC 2.7.7.41
   CTP + 1,2-dianteisopentadecanoyl-sn-glycerol 3-phosphate ⇌ PPi + H+ + CDP-1,2-dianteisopentadecanoylglycerol  (cytosol)
   Genes: F506_RS11685

53. anteisopentadecanoyl-CDPdiacylglycerol-serine O-phosphatidyltransferase, EC 2.7.8.8
   L-Serine + CDP-1,2-dianteisopentadecanoylglycerol → CMP + 2 H+ + Dianteisopentadecanoylphosphatidylserine  (cytosol)
   Genes: F506_RS13930

54. anteisopentadecanoyl-phosphatidylserine decarboxylase, EC 4.1.1.65
   2 H+ + Dianteisopentadecanoylphosphatidylserine ⇌ CO2 + Dianteisopentadecanoylphosphatidylethanolamine  (cytosol)
   Genes: F506_RS13935

55. anteisopentadecanoyl-CDPdiacylglycerol:sn-glycerol-3-phosphate 3-phosphatidyltransferase, EC 2.7.8.5
   Glycerol-3-phosphate + CDP-1,2-dianteisopentadecanoylglycerol ⇌ CMP + Dianteisopentadecanoylphosphatidylglycerophosphate  (cytosol)
   Genes: F506_RS09425

56. anteisopentadecanoyl-Phosphatidylglycerophosphate phosphohydrolase, EC 3.1.3.27
   H2O + Dianteisopentadecanoylphosphatidylglycerophosphate → Phosphate + H+ + Dianteisopentadecanoylphosphatidylglycerol  (cytosol)
   Genes: F506_RS18200

57. 12-methyl-tridecanoyl-ACP:[acyl-carrier-protein] transferase, EC 2.3.1.0
   CoA + 2 H+ + 12-methyl-tridecanoyl-ACP ⇌ fa1coa + ACP  (cytosol)
   Genes: F506_RS15745 and F506_RS09325

58. isotetradecanoyl-1-acylglycerol-3-phosphate O-acyltransferase, EC 2.3.1.51
   fa1coa + 1-isotetradecanoyl-sn-glycerol 3-phosphate → CoA + H+ + 1,2-diisotetradecanoyl-sn-glycerol 3-phosphate  (cytosol)
   Genes: F506_RS01180 and F506_RS06850

59. isotetradecanoyl-phosphatidate cytidylyltransferase, EC 2.7.7.41
   CTP + 1,2-diisotetradecanoyl-sn-glycerol 3-phosphate ⇌ PPi + H+ + CDP-1,2-diisotetradecanoylglycerol  (cytosol)
   Genes: F506_RS11685

60. isotetradecanoyl-CDPdiacylglycerol-serine O-phosphatidyltransferase, EC 2.7.8.8
   L-Serine + CDP-1,2-diisotetradecanoylglycerol → CMP + 2 H+ + Diisotetradecanoylphosphatidylserine  (cytosol)
   Genes: F506_RS13930

61. isotetradecanoyl-phosphatidylserine decarboxylase, EC 4.1.1.65
   2 H+ + Diisotetradecanoylphosphatidylserine ⇌ CO2 + Diisotetradecanoylphosphatidylethanolamine  (cytosol)
   Genes: F506_RS13935

62. isotetradecanoyl-CDPdiacylglycerol:sn-glycerol-3-phosphate 3-phosphatidyltransferase, EC 2.7.8.5
   Glycerol-3-phosphate + CDP-1,2-diisotetradecanoylglycerol ⇌ CMP + Diisotetradecanoylphosphatidylglycerophosphate  (cytosol)
   Genes: F506_RS09425

63. isotetradecanoyl-Phosphatidylglycerophosphate phosphohydrolase, EC 3.1.3.27
   H2O + Diisotetradecanoylphosphatidylglycerophosphate → Phosphate + H+ + Diisotetradecanoylphosphatidylglycerol  (cytosol)
   Genes: F506_RS18200

64. isotetradecanoyl-glycerol-3-phosphate O-acyltransferase, EC 2.3.1.15
   Glycerol-3-phosphate + fa1coa → CoA + 1-isotetradecanoyl-sn-glycerol 3-phosphate  (cytosol)
   Genes: F506_RS07040 and F506_RS09315

65. 15-methyl-hexa-decanoyl-ACP:[acyl-carrier-protein] transferase, EC 2.3.1.0
   CoA + 2 H+ + 15-methyl-hexa-decanoyl-ACP ⇌ fa11coa + ACP  (cytosol)
   Genes: F506_RS15745 and F506_RS09325

66. isoheptadecanoyl-glycerol-3-phosphate O-acyltransferase, EC 2.3.1.15
   Glycerol-3-phosphate + fa11coa → CoA + 1-isoheptadecanoyl-sn-glycerol 3-phosphate  (cytosol)
   Genes: F506_RS07040 and F506_RS09315

67. isoheptadecanoyl-1-acylglycerol-3-phosphate O-acyltransferase, EC 2.3.1.51
   fa11coa + 1-isoheptadecanoyl-sn-glycerol 3-phosphate → CoA + H+ + 1,2-diisoheptadecanoyl-sn-glycerol 3-phosphate  (cytosol)
   Genes: F506_RS01180 and F506_RS06850

68. isoheptadecanoyl-phosphatidate cytidylyltransferase, EC 2.7.7.41
   CTP + 1,2-diisoheptadecanoyl-sn-glycerol 3-phosphate ⇌ PPi + H+ + CDP-1,2-diisoheptadecanoylglycerol  (cytosol)
   Genes: F506_RS11685

69. isoheptadecanoyl-CDPdiacylglycerol-serine O-phosphatidyltransferase, EC 2.7.8.8
   L-Serine + CDP-1,2-diisoheptadecanoylglycerol → CMP + 2 H+ + Diisoheptadecanoylphosphatidylserine  (cytosol)
   Genes: F506_RS13930

70. isoheptadecanoyl-phosphatidylserine decarboxylase, EC 4.1.1.65
   2 H+ + Diisoheptadecanoylphosphatidylserine ⇌ CO2 + Diisoheptadecanoylphosphatidylethanolamine  (cytosol)
   Genes: F506_RS13935

71. isoheptadecanoyl-CDPdiacylglycerol:sn-glycerol-3-phosphate 3-phosphatidyltransferase, EC 2.7.8.5
   Glycerol-3-phosphate + CDP-1,2-diisoheptadecanoylglycerol ⇌ CMP + Diisoheptadecanoylphosphatidylglycerophosphate  (cytosol)
   Genes: F506_RS09425

72. isoheptadecanoyl-Phosphatidylglycerophosphate phosphohydrolase, EC 3.1.3.27
   H2O + Diisoheptadecanoylphosphatidylglycerophosphate → Phosphate + H+ + Diisoheptadecanoylphosphatidylglycerol  (cytosol)
   Genes: F506_RS18200

73. 3-methylbutanoyl-CoA:[acyl-carrier-protein] transferase, EC 2.3.1.0
   Isovaleryl-CoA + ACP ⇌ CoA + H+ + isovaleryl-ACP  (cytosol)
   Genes: F506_RS15745 and F506_RS09325

74. 3-methylbutanoyl-ACP:malonyl-[acyl-carrier-protein] C-acyltransferase (decarboxylating), EC 2.3.1.0
   Malonyl-acyl-carrierprotein- + isovaleryl-ACP → CO2 + ACP + 5-methyl-3-oxo-hexanoyl-ACP  (cytosol)
   Genes: F506_RS09320 and F506_RS09340

75. 5-methyl-3-oxo-hexanoyl-ACP:NADP+ oxidoreductase, EC 1.1.1.0
   NADPH + H+ + 5-methyl-3-oxo-hexanoyl-ACP ⇌ NADP + 5-methyl-3-hydroxy-hexanoyl-ACP  (cytosol)
   Genes: F506_RS07695 and F506_RS02655 and F506_RS11340 and F506_RS19005 and F506_RS05830 and F506_RS12330 and F506_RS09330 and F506_RS19170 and F506_RS22175 and F506_RS00055 and F506_RS03945 and F506_RS01525 and F506_RS00960 and F506_RS19645 and F506_RS06185 and F506_RS00200 and F506_RS06155 and F506_RS04810 and F506_RS16025 and F506_RS06195 and F506_RS21965 and F506_RS05835 and F506_RS12265 and F506_RS03980 and F506_RS19625 and F506_RS08480 and F506_RS02665 and F506_RS05075

76. 5-methyl-3-hydroxy-hexanoyl-ACP hydro-lyase, EC 4.2.1.0
   5-methyl-3-hydroxy-hexanoyl-ACP → H2O + 5-methyl-trans-hex-2-enoyl-ACP  (cytosol)

77. 5-methyl-trans-hex-2-enoyl-ACP:NAD+ oxidoreductase (A-specific), EC 1.3.1.0
   NADH + H+ + 5-methyl-trans-hex-2-enoyl-ACP → NAD + 5-methyl-hexanoyl-ACP  (cytosol)
   Genes: F506_RS18455

78. 5-methyl-hexanoyl-ACP:malonyl-[acyl-carrier-protein] C-acyltransferase (decarboxylating), EC 2.3.1.0
   Malonyl-acyl-carrierprotein- + 5-methyl-hexanoyl-ACP → CO2 + ACP + 7-methyl-3-oxo-octanoyl-ACP  (cytosol)
   Genes: F506_RS09320 and F506_RS09340

79. 7-methyl-3-oxo-octanoyl-ACP:NADP+ oxidoreductase, EC 1.1.1.0
   NADPH + H+ + 7-methyl-3-oxo-octanoyl-ACP ⇌ NADP + 7-methyl-3-hydroxy-octanoyl-ACP  (cytosol)
   Genes: F506_RS07695 and F506_RS02655 and F506_RS11340 and F506_RS19005 and F506_RS05830 and F506_RS12330 and F506_RS09330 and F506_RS19170 and F506_RS22175 and F506_RS03945 and F506_RS05075 and F506_RS01525 and F506_RS00960 and F506_RS19645 and F506_RS06185 and F506_RS00200 and F506_RS06155 and F506_RS04810 and F506_RS16025 and F506_RS06195 and F506_RS21965 and F506_RS05835 and F506_RS12265 and F506_RS03980 and F506_RS19625 and F506_RS08480 and F506_RS02665 and F506_RS00055

80. 7-methyl-3-hydroxy-octanoyl-ACP hydro-lyase, EC 4.2.1.0
   7-methyl-3-hydroxy-octanoyl-ACP → H2O + 7-methyl-trans-oct-2-enoyl-ACP  (cytosol)

81. 7-methyl-trans-oct-2-enoyl-ACP:NAD+ oxidoreductase (A-specific), EC 1.3.1.0
   NADH + H+ + 7-methyl-trans-oct-2-enoyl-ACP → NAD + 7-methyl-octanoyl-ACP  (cytosol)
   Genes: F506_RS18455

82. 7-methyl-octanoyl-ACP:malonyl-[acyl-carrier-protein] C-acyltransferase (decarboxylating), EC 2.3.1.0
   Malonyl-acyl-carrierprotein- + 7-methyl-octanoyl-ACP → CO2 + ACP + 9-methyl-3-oxo-decanoyl-ACP  (cytosol)
   Genes: F506_RS09320 and F506_RS09340

83. 9-methyl-3-oxo-decanoyl-ACP:NADP+ oxidoreductase, EC 1.1.1.0
   NADPH + H+ + 9-methyl-3-oxo-decanoyl-ACP ⇌ NADP + 9-methyl-3-hydroxy-decanoyl-ACP  (cytosol)
   Genes: F506_RS07695 and F506_RS02655 and F506_RS11340 and F506_RS19005 and F506_RS05830 and F506_RS12330 and F506_RS09330 and F506_RS19170 and F506_RS22175 and F506_RS00055 and F506_RS03945 and F506_RS01525 and F506_RS00960 and F506_RS19645 and F506_RS06185 and F506_RS00200 and F506_RS06155 and F506_RS04810 and F506_RS16025 and F506_RS06195 and F506_RS21965 and F506_RS05835 and F506_RS12265 and F506_RS03980 and F506_RS19625 and F506_RS08480 and F506_RS02665 and F506_RS05075

84. 9-methyl-3-hydroxy-decanoyl-ACP hydro-lyase, EC 4.2.1.0
   9-methyl-3-hydroxy-decanoyl-ACP → H2O + 9-methyl-trans-dec-2-enoyl-ACP  (cytosol)

85. 9-methyl-trans-dec-2-enoyl-ACP:NAD+ oxidoreductase (A-specific), EC 1.3.1.0
   NADH + H+ + 9-methyl-trans-dec-2-enoyl-ACP → NAD + 9-methyl-decanoyl-ACP  (cytosol)
   Genes: F506_RS18455

86. 9-methyl-decanoyl-ACP:malonyl-[acyl-carrier-protein] C-acyltransferase (decarboxylating), EC 2.3.1.0
   Malonyl-acyl-carrierprotein- + 9-methyl-decanoyl-ACP → CO2 + ACP + 11-methyl-3-oxo-dodecanoyl-ACP  (cytosol)
   Genes: F506_RS09320 and F506_RS09340

87. 11-methyl-3-oxo-dodecanoyl-ACP:NADP+ oxidoreductase, EC 1.1.1.0
   NADPH + H+ + 11-methyl-3-oxo-dodecanoyl-ACP ⇌ NADP + 11-methyl-3-hydroxy-dodecanoyl-ACP  (cytosol)
   Genes: F506_RS02655 and F506_RS11340 and F506_RS19005 and F506_RS05830 and F506_RS12330 and F506_RS09330 and F506_RS19170 and F506_RS22175 and F506_RS00055 and F506_RS03945 and F506_RS05075 and F506_RS00960 and F506_RS01525 and F506_RS19645 and F506_RS06185 and F506_RS00200 and F506_RS06155 and F506_RS04810 and F506_RS16025 and F506_RS06195 and F506_RS21965 and F506_RS12265 and F506_RS05835 and F506_RS03980 and F506_RS19625 and F506_RS08480 and F506_RS02665 and F506_RS07695

88. 11-methyl-3-hydroxy-dodecanoyl-ACP hydro-lyase, EC 4.2.1.0
   11-methyl-3-hydroxy-dodecanoyl-ACP → H2O + 11-methyl-trans-dodec-2-enoyl-ACP  (cytosol)

89. 11-methyl-trans-dodec-2-enoyl-ACP:NAD+ oxidoreductase (A-specific), EC 1.3.1.0
   NADH + H+ + 11-methyl-trans-dodec-2-enoyl-ACP → NAD + 11-methyl-dodecanoyl-ACP  (cytosol)
   Genes: F506_RS18455

90. 11-methyl-dodecanoyl-ACP:malonyl-[acyl-carrier-protein] C-acyltransferase (decarboxylating), EC 2.3.1.0
   Malonyl-acyl-carrierprotein- + 11-methyl-dodecanoyl-ACP → CO2 + ACP + 13-methyl-3-oxo-tetra-decanoyl-ACP  (cytosol)
   Genes: F506_RS09320 and F506_RS09340

91. 13-methyl-3-oxo-tetra-decanoyl-ACP:NADP+ oxidoreductase, EC 1.1.1.0
   NADPH + H+ + 13-methyl-3-oxo-tetra-decanoyl-ACP ⇌ NADP + 13-methyl-3-hydroxy-tetra-decanoyl-ACP  (cytosol)
   Genes: F506_RS02655 and F506_RS11340 and F506_RS19005 and F506_RS05830 and F506_RS12330 and F506_RS09330 and F506_RS19170 and F506_RS22175 and F506_RS00055 and F506_RS03945 and F506_RS05075 and F506_RS00960 and F506_RS01525 and F506_RS19645 and F506_RS06185 and F506_RS00200 and F506_RS06155 and F506_RS04810 and F506_RS16025 and F506_RS06195 and F506_RS21965 and F506_RS12265 and F506_RS05835 and F506_RS03980 and F506_RS19625 and F506_RS08480 and F506_RS02665 and F506_RS07695

92. 13-methyl-3-hydroxy-tetra-decanoyl-ACP hydro-lyase, EC 4.2.1.0
   13-methyl-3-hydroxy-tetra-decanoyl-ACP → H2O + 13-methyl-trans-tetra-dec-2-enoyl-ACP  (cytosol)

93. 13-methyl-trans-tetra-dec-2-enoyl-ACP:NAD+ oxidoreductase (A-specific), EC 1.3.1.0
   NADH + H+ + 13-methyl-trans-tetra-dec-2-enoyl-ACP → NAD + 13-methyl-tetra-decanoyl-ACP  (cytosol)
   Genes: F506_RS18455

94. 13-methyl-tetra-decanoyl-ACP:malonyl-[acyl-carrier-protein] C-acyltransferase (decarboxylating), EC 2.3.1.0
   Malonyl-acyl-carrierprotein- + 13-methyl-tetra-decanoyl-ACP → CO2 + ACP + 15-methyl-3-oxo-hexa-decanoyl-ACP  (cytosol)
   Genes: F506_RS09320 and F506_RS09340

95. 15-methyl-3-oxo-hexa-decanoyl-ACP:NADP+ oxidoreductase, EC 1.1.1.0
   NADPH + H+ + 15-methyl-3-oxo-hexa-decanoyl-ACP ⇌ NADP + 15-methyl-3-hydroxy-hexa-decanoyl-ACP  (cytosol)
   Genes: F506_RS02655 and F506_RS11340 and F506_RS19005 and F506_RS05830 and F506_RS12330 and F506_RS09330 and F506_RS19170 and F506_RS22175 and F506_RS00055 and F506_RS03945 and F506_RS05075 and F506_RS00960 and F506_RS01525 and F506_RS19645 and F506_RS06185 and F506_RS00200 and F506_RS06155 and F506_RS04810 and F506_RS16025 and F506_RS06195 and F506_RS21965 and F506_RS12265 and F506_RS05835 and F506_RS03980 and F506_RS19625 and F506_RS08480 and F506_RS02665 and F506_RS07695

96. 15-methyl-3-hydroxy-hexa-decanoyl-ACP hydro-lyase, EC 4.2.1.0
   15-methyl-3-hydroxy-hexa-decanoyl-ACP → H2O + 15-methyl-trans-hexa-dec-2-enoyl-ACP  (cytosol)

97. 15-methyl-trans-hexa-dec-2-enoyl-ACP:NAD+ oxidoreductase (A-specific), EC 1.3.1.0
   NADH + H+ + 15-methyl-trans-hexa-dec-2-enoyl-ACP → NAD + 15-methyl-hexa-decanoyl-ACP  (cytosol)
   Genes: F506_RS18455

98. 4-methyl-3-oxo-pentanoyl-ACP:NADP+ oxidoreductase, EC 1.1.1.0
   NADPH + H+ + 4-methyl-3-oxo-pentanoyl-ACP ⇌ NADP + 4-methyl-3-hydroxy-pentanoyl-ACP  (cytosol)
   Genes: F506_RS02655 and F506_RS11340 and F506_RS19005 and F506_RS05830 and F506_RS12330 and F506_RS09330 and F506_RS19170 and F506_RS22175 and F506_RS00055 and F506_RS03945 and F506_RS05075 and F506_RS00960 and F506_RS01525 and F506_RS19645 and F506_RS06185 and F506_RS00200 and F506_RS06155 and F506_RS04810 and F506_RS16025 and F506_RS06195 and F506_RS21965 and F506_RS05835 and F506_RS12265 and F506_RS03980 and F506_RS19625 and F506_RS08480 and F506_RS02665 and F506_RS07695

99. 4-methyl-3-oxo-hexanoyl-ACP:NADP+ oxidoreductase, EC 1.1.1.0
   NADPH + H+ + 4-methyl-3-oxo-hexanoyl-ACP ⇌ NADP + 4-methyl-3-hydroxy-hexanoyl-ACP  (cytosol)
   Genes: F506_RS02655 and F506_RS11340 and F506_RS19005 and F506_RS05830 and F506_RS12330 and F506_RS09330 and F506_RS19170 and F506_RS22175 and F506_RS00055 and F506_RS03945 and F506_RS05075 and F506_RS01525 and F506_RS00960 and F506_RS19645 and F506_RS06185 and F506_RS00200 and F506_RS06155 and F506_RS04810 and F506_RS16025 and F506_RS06195 and F506_RS21965 and F506_RS12265 and F506_RS05835 and F506_RS03980 and F506_RS19625 and F506_RS08480 and F506_RS02665 and F506_RS07695

100. 4-methyl-3-hydroxy-hexanoyl-ACP hydro-lyase, EC 4.2.1.0
   4-methyl-3-hydroxy-hexanoyl-ACP → H2O + 4-methyl-trans-hex-2-enoyl-ACP  (cytosol)

101. 4-methyl-trans-hex-2-enoyl-ACP:NAD+ oxidoreductase (A-specific), EC 1.3.1.0
   NADH + H+ + 4-methyl-trans-hex-2-enoyl-ACP → NAD + 4-methyl-hexanoyl-ACP  (cytosol)
   Genes: F506_RS18455

102. 4-methyl-hexanoyl-ACP:malonyl-[acyl-carrier-protein] C-acyltransferase (decarboxylating), EC 2.3.1.0
   Malonyl-acyl-carrierprotein- + 4-methyl-hexanoyl-ACP → CO2 + ACP + 6-methyl-3-oxo-octanoyl-ACP  (cytosol)
   Genes: F506_RS09320 and F506_RS09340

103. 6-methyl-3-oxo-octanoyl-ACP:NADP+ oxidoreductase, EC 1.1.1.0
   NADPH + H+ + 6-methyl-3-oxo-octanoyl-ACP ⇌ NADP + 6-methyl-3-hydroxy-octanoyl-ACP  (cytosol)
   Genes: F506_RS07695 and F506_RS02655 and F506_RS11340 and F506_RS19005 and F506_RS05830 and F506_RS12330 and F506_RS09330 and F506_RS19170 and F506_RS22175 and F506_RS03945 and F506_RS05075 and F506_RS00960 and F506_RS01525 and F506_RS19645 and F506_RS06185 and F506_RS00200 and F506_RS06155 and F506_RS04810 and F506_RS16025 and F506_RS06195 and F506_RS21965 and F506_RS12265 and F506_RS05835 and F506_RS03980 and F506_RS19625 and F506_RS08480 and F506_RS02665 and F506_RS00055

104. 6-methyl-3-hydroxy-octanoyl-ACP hydro-lyase, EC 4.2.1.0
   6-methyl-3-hydroxy-octanoyl-ACP → H2O + 6-methyl-trans-oct-2-enoyl-ACP  (cytosol)

105. 6-methyl-trans-oct-2-enoyl-ACP:NAD+ oxidoreductase (A-specific), EC 1.3.1.0
   NADH + H+ + 6-methyl-trans-oct-2-enoyl-ACP → NAD + 6-methyl-octanoyl-ACP  (cytosol)
   Genes: F506_RS18455

106. 6-methyl-octanoyl-ACP:malonyl-[acyl-carrier-protein] C-acyltransferase (decarboxylating), EC 2.3.1.0
   Malonyl-acyl-carrierprotein- + 6-methyl-octanoyl-ACP → CO2 + ACP + 8-methyl-3-oxo-decanoyl-ACP  (cytosol)
   Genes: F506_RS09320 and F506_RS09340

107. 8-methyl-3-oxo-decanoyl-ACP:NADP+ oxidoreductase, EC 1.1.1.0
   NADPH + H+ + 8-methyl-3-oxo-decanoyl-ACP ⇌ NADP + 8-methyl-3-hydroxy-decanoyl-ACP  (cytosol)
   Genes: F506_RS02655 and F506_RS11340 and F506_RS19005 and F506_RS05830 and F506_RS12330 and F506_RS09330 and F506_RS19170 and F506_RS22175 and F506_RS00055 and F506_RS03945 and F506_RS05075 and F506_RS01525 and F506_RS00960 and F506_RS19645 and F506_RS06185 and F506_RS00200 and F506_RS06155 and F506_RS04810 and F506_RS16025 and F506_RS06195 and F506_RS21965 and F506_RS05835 and F506_RS12265 and F506_RS03980 and F506_RS19625 and F506_RS08480 and F506_RS02665 and F506_RS07695